Pathway: Sulfur cycle - Leucobacter allii
KEGG pathway lall01320
Organism: Leucobacter allii (Prokaryotes > Bacteria > Actinomycetota > Leucobacter)
Genes are placed on KEGG's reference pathway by orthology. The organism may not use every step.
Class: Pathway map

Sulfur is one of the six most common chemical elements CHNOPS that constitute living organisms. This map shows a biogeochemical cycle of sulfur compounds and how different microorganisms are responsible for chemical transformations under different environments including atmospheric, hydrospheric and lithospheric environments. Details of chemical reactions and responsible enzymes are shown in map00920 for Sulfur metabolism. Here chemical transformations are represented by KEGG modules, including sulfur reduction from elemental sulfur to hydrogen sulfide by sulfur-reducing bacteria and archaea, sulfide oxidation from hydrogen sulfide to elemental sulfur by sulfur-oxidizing phototrophs, sulfur oxidataion from thiosulfate to sulfate by sulfur-oxidizing chemotrophs, dissimilatory sulfate reduction by sulfate-reducing bacteria and archaea, and assimilatory sulfate reduction by both prokaryotes and eukaryotes excluding animals.

Reactions:
* Hydrogen sulfide => L-Cysteine. O-Acetyl-L-serine + Hydrogen sulfide <=> L-Cysteine + Acetate (R00897, EC 2.5.1.47). Catalysed by cysteine synthase: cysK (MUN78_10470).
